Pseudomonas_E_sp_S36_bc31_testmultiplegenomes (TheMEMOLab/SalmonMicrobialGenomeAtlas_SMGA): Fatty Acid Degradation
Organism: an organism or community that the file does not name
12 reactions and 27 genes.
The model file names no subsystems; reactions are grouped by the subsystem or pathway that their identifiers have in BiGG, VMH, KEGG or MetaCyc, so a group may be only a fragment of its pathway.

1. Acetyl CoA acetyl CoA C acetyltransferase, EC 2.3.1.9
   2 Acetyl-CoA -> Coenzyme A + Acetoacetyl-CoA  (cytosol)
   Genes: (Pseudomonas_E_sp._S36_bc31__testmultiplegenomes.RAST.CDS.1848 or Pseudomonas_E_sp._S36_bc31__testmultiplegenomes.RAST.CDS.2276 or Pseudomonas_E_sp._S36_bc31__testmultiplegenomes.RAST.CDS.2275) or (Pseudomonas_E_sp._S36_bc31__testmultiplegenomes.RAST.CDS.63 or Pseudomonas_E_sp._S36_bc31__testmultiplegenomes.RAST.CDS.2275 or Pseudomonas_E_sp._S36_bc31__testmultiplegenomes.RAST.CDS.2276 or Pseudomonas_E_sp._S36_bc31__testmultiplegenomes.RAST.CDS.6097 or Pseudomonas_E_sp._S36_bc31__testmultiplegenomes.RAST.CDS.3432) or Pseudomonas_E_sp._S36_bc31__testmultiplegenomes.RAST.CDS.4256 or Pseudomonas_E_sp._S36_bc31__testmultiplegenomes.RAST.CDS.1173

2. S 3 Hydroxybutanoyl CoA NAD plus oxidoreductase, EC 1.1.1.211, 1.1.1.35
   Nicotinamide adenine dinucleotide + (S)-3-Hydroxybutanoyl-CoA <-> H+ + Nicotinamide adenine dinucleotide - reduced + Acetoacetyl-CoA  (cytosol)
   Genes: (Pseudomonas_E_sp._S36_bc31__testmultiplegenomes.RAST.CDS.2274 or Pseudomonas_E_sp._S36_bc31__testmultiplegenomes.RAST.CDS.3864 or Pseudomonas_E_sp._S36_bc31__testmultiplegenomes.RAST.CDS.62) or (Pseudomonas_E_sp._S36_bc31__testmultiplegenomes.RAST.CDS.5586 or Pseudomonas_E_sp._S36_bc31__testmultiplegenomes.RAST.CDS.2274 or Pseudomonas_E_sp._S36_bc31__testmultiplegenomes.RAST.CDS.3864 or Pseudomonas_E_sp._S36_bc31__testmultiplegenomes.RAST.CDS.1644 or Pseudomonas_E_sp._S36_bc31__testmultiplegenomes.RAST.CDS.62)

3. Palmitoyl CoA oxygen 2 oxidoreductase, EC 1.3.3.6, 1.3.8.9, 1.3.99.-
   H+ + Flavin adenine dinucleotide oxidized + Palmitoyl-CoA (n-C16:0CoA) <-> Flavin adenine dinucleotide reduced + Trans-Hexadec-2-enoyl-CoA  (cytosol)
   Genes: (Pseudomonas_E_sp._S36_bc31__testmultiplegenomes.RAST.CDS.1172 or Pseudomonas_E_sp._S36_bc31__testmultiplegenomes.RAST.CDS.1171) or (Pseudomonas_E_sp._S36_bc31__testmultiplegenomes.RAST.CDS.5994 or Pseudomonas_E_sp._S36_bc31__testmultiplegenomes.RAST.CDS.2399 or Pseudomonas_E_sp._S36_bc31__testmultiplegenomes.RAST.CDS.3905 or Pseudomonas_E_sp._S36_bc31__testmultiplegenomes.RAST.CDS.378 or Pseudomonas_E_sp._S36_bc31__testmultiplegenomes.RAST.CDS.3904 or Pseudomonas_E_sp._S36_bc31__testmultiplegenomes.RAST.CDS.5023 or Pseudomonas_E_sp._S36_bc31__testmultiplegenomes.RAST.CDS.5290 or Pseudomonas_E_sp._S36_bc31__testmultiplegenomes.RAST.CDS.2199 or Pseudomonas_E_sp._S36_bc31__testmultiplegenomes.RAST.CDS.2783)

4. Glutaryl CoA acceptor 2 3 oxidoreductase decarboxylating, EC 1.3.99.7
   H+ + Flavin adenine dinucleotide oxidized + Glutaryl-CoA mitochondria -> CO2 + Flavin adenine dinucleotide reduced + Crotonoyl-CoA  (cytosol)
   Genes: (Pseudomonas_E_sp._S36_bc31__testmultiplegenomes.RAST.CDS.5023 or Pseudomonas_E_sp._S36_bc31__testmultiplegenomes.RAST.CDS.378 or Pseudomonas_E_sp._S36_bc31__testmultiplegenomes.RAST.CDS.3904 or Pseudomonas_E_sp._S36_bc31__testmultiplegenomes.RAST.CDS.2399 or Pseudomonas_E_sp._S36_bc31__testmultiplegenomes.RAST.CDS.3905 or Pseudomonas_E_sp._S36_bc31__testmultiplegenomes.RAST.CDS.5994 or Pseudomonas_E_sp._S36_bc31__testmultiplegenomes.RAST.CDS.5290 or Pseudomonas_E_sp._S36_bc31__testmultiplegenomes.RAST.CDS.2783 or Pseudomonas_E_sp._S36_bc31__testmultiplegenomes.RAST.CDS.2199) or Pseudomonas_E_sp._S36_bc31__testmultiplegenomes.RAST.CDS.4016

5. Butanoyl CoA oxygen 2 oxidoreductase, EC 1.3.3.6, 1.3.8.1, 1.3.99.-
   Flavin adenine dinucleotide reduced + Crotonoyl-CoA -> H+ + Flavin adenine dinucleotide oxidized + Butanoyl-CoA  (cytosol)
   Genes: (Pseudomonas_E_sp._S36_bc31__testmultiplegenomes.RAST.CDS.1172 or Pseudomonas_E_sp._S36_bc31__testmultiplegenomes.RAST.CDS.1171) or (Pseudomonas_E_sp._S36_bc31__testmultiplegenomes.RAST.CDS.2399 or Pseudomonas_E_sp._S36_bc31__testmultiplegenomes.RAST.CDS.3905 or Pseudomonas_E_sp._S36_bc31__testmultiplegenomes.RAST.CDS.5994 or Pseudomonas_E_sp._S36_bc31__testmultiplegenomes.RAST.CDS.5023 or Pseudomonas_E_sp._S36_bc31__testmultiplegenomes.RAST.CDS.378 or Pseudomonas_E_sp._S36_bc31__testmultiplegenomes.RAST.CDS.3904 or Pseudomonas_E_sp._S36_bc31__testmultiplegenomes.RAST.CDS.2199 or Pseudomonas_E_sp._S36_bc31__testmultiplegenomes.RAST.CDS.5290 or Pseudomonas_E_sp._S36_bc31__testmultiplegenomes.RAST.CDS.2783) or Pseudomonas_E_sp._S36_bc31__testmultiplegenomes.RAST.CDS.4794

6. S 3 Hydroxybutanoyl CoA hydro lyase, EC 4.2.1.-, 4.2.1.17, 4.2.1.55
   (S)-3-Hydroxybutanoyl-CoA -> H2O + Crotonoyl-CoA  (cytosol)
   Genes: (Pseudomonas_E_sp._S36_bc31__testmultiplegenomes.RAST.CDS.1644 or Pseudomonas_E_sp._S36_bc31__testmultiplegenomes.RAST.CDS.62 or Pseudomonas_E_sp._S36_bc31__testmultiplegenomes.RAST.CDS.2274 or Pseudomonas_E_sp._S36_bc31__testmultiplegenomes.RAST.CDS.5586 or Pseudomonas_E_sp._S36_bc31__testmultiplegenomes.RAST.CDS.3864) or Pseudomonas_E_sp._S36_bc31__testmultiplegenomes.RAST.CDS.1170

7. S 3 Hydroxybutanoyl CoA 3 epimerase, EC 5.1.2.3
   (S)-3-Hydroxybutanoyl-CoA <-> 3hbcoa_R  (cytosol)
   Genes: Pseudomonas_E_sp._S36_bc31__testmultiplegenomes.RAST.CDS.2274 or Pseudomonas_E_sp._S36_bc31__testmultiplegenomes.RAST.CDS.3864 or Pseudomonas_E_sp._S36_bc31__testmultiplegenomes.RAST.CDS.62

8. Octanoyl CoA oxygen 2 oxidoreductase, EC 1.3.3.6, 1.3.99.-, 1.3.99.13
   H+ + Flavin adenine dinucleotide oxidized + Octanoyl-CoA (n-C8:0CoA) <-> Flavin adenine dinucleotide reduced + Trans-Oct-2-enoyl-CoA  (cytosol)
   Genes: (Pseudomonas_E_sp._S36_bc31__testmultiplegenomes.RAST.CDS.1172 or Pseudomonas_E_sp._S36_bc31__testmultiplegenomes.RAST.CDS.1171) or (Pseudomonas_E_sp._S36_bc31__testmultiplegenomes.RAST.CDS.5994 or Pseudomonas_E_sp._S36_bc31__testmultiplegenomes.RAST.CDS.2399 or Pseudomonas_E_sp._S36_bc31__testmultiplegenomes.RAST.CDS.3905 or Pseudomonas_E_sp._S36_bc31__testmultiplegenomes.RAST.CDS.378 or Pseudomonas_E_sp._S36_bc31__testmultiplegenomes.RAST.CDS.3904 or Pseudomonas_E_sp._S36_bc31__testmultiplegenomes.RAST.CDS.5023 or Pseudomonas_E_sp._S36_bc31__testmultiplegenomes.RAST.CDS.5290 or Pseudomonas_E_sp._S36_bc31__testmultiplegenomes.RAST.CDS.2199 or Pseudomonas_E_sp._S36_bc31__testmultiplegenomes.RAST.CDS.2783)

9. Lauroyl CoA acceptor 2 3 oxidoreductase, EC 1.3.3.6, 1.3.99.-, 1.3.99.13
   H+ + Flavin adenine dinucleotide oxidized + Dodecanoyl-CoA (n-C12:0CoA) <-> Flavin adenine dinucleotide reduced + Trans-Dodec-2-enoyl-CoA  (cytosol)
   Genes: (Pseudomonas_E_sp._S36_bc31__testmultiplegenomes.RAST.CDS.1171 or Pseudomonas_E_sp._S36_bc31__testmultiplegenomes.RAST.CDS.1172) or (Pseudomonas_E_sp._S36_bc31__testmultiplegenomes.RAST.CDS.3904 or Pseudomonas_E_sp._S36_bc31__testmultiplegenomes.RAST.CDS.378 or Pseudomonas_E_sp._S36_bc31__testmultiplegenomes.RAST.CDS.5023 or Pseudomonas_E_sp._S36_bc31__testmultiplegenomes.RAST.CDS.5994 or Pseudomonas_E_sp._S36_bc31__testmultiplegenomes.RAST.CDS.3905 or Pseudomonas_E_sp._S36_bc31__testmultiplegenomes.RAST.CDS.2399 or Pseudomonas_E_sp._S36_bc31__testmultiplegenomes.RAST.CDS.2783 or Pseudomonas_E_sp._S36_bc31__testmultiplegenomes.RAST.CDS.5290 or Pseudomonas_E_sp._S36_bc31__testmultiplegenomes.RAST.CDS.2199)

10. Tetradecanoyl CoA acceptor 2 3 oxidoreductase, EC 1.3.3.6, 1.3.99.-, 1.3.99.13
   H+ + Flavin adenine dinucleotide oxidized + Tetradecanoyl-CoA (n-C14:0CoA) <-> Flavin adenine dinucleotide reduced + Trans-Tetradec-2-enoyl-CoA  (cytosol)
   Genes: Pseudomonas_E_sp._S36_bc31__testmultiplegenomes.RAST.CDS.3904 or Pseudomonas_E_sp._S36_bc31__testmultiplegenomes.RAST.CDS.378 or Pseudomonas_E_sp._S36_bc31__testmultiplegenomes.RAST.CDS.5023 or Pseudomonas_E_sp._S36_bc31__testmultiplegenomes.RAST.CDS.5994 or Pseudomonas_E_sp._S36_bc31__testmultiplegenomes.RAST.CDS.3905 or Pseudomonas_E_sp._S36_bc31__testmultiplegenomes.RAST.CDS.2399 or Pseudomonas_E_sp._S36_bc31__testmultiplegenomes.RAST.CDS.2199 or Pseudomonas_E_sp._S36_bc31__testmultiplegenomes.RAST.CDS.5290 or Pseudomonas_E_sp._S36_bc31__testmultiplegenomes.RAST.CDS.2783

11. Hexanoyl CoA acceptor 2 3 oxidoreductase, EC 1.3.3.6, 1.3.8.1, 1.3.99.-
   H+ + Flavin adenine dinucleotide oxidized + Hexanoyl-CoA (n-C6:0CoA) <-> Flavin adenine dinucleotide reduced + Trans-Hex-2-enoyl-CoA  (cytosol)
   Genes: (Pseudomonas_E_sp._S36_bc31__testmultiplegenomes.RAST.CDS.1172 or Pseudomonas_E_sp._S36_bc31__testmultiplegenomes.RAST.CDS.1171) or (Pseudomonas_E_sp._S36_bc31__testmultiplegenomes.RAST.CDS.5290 or Pseudomonas_E_sp._S36_bc31__testmultiplegenomes.RAST.CDS.2783 or Pseudomonas_E_sp._S36_bc31__testmultiplegenomes.RAST.CDS.2199 or Pseudomonas_E_sp._S36_bc31__testmultiplegenomes.RAST.CDS.5994 or Pseudomonas_E_sp._S36_bc31__testmultiplegenomes.RAST.CDS.2399 or Pseudomonas_E_sp._S36_bc31__testmultiplegenomes.RAST.CDS.3905 or Pseudomonas_E_sp._S36_bc31__testmultiplegenomes.RAST.CDS.378 or Pseudomonas_E_sp._S36_bc31__testmultiplegenomes.RAST.CDS.3904 or Pseudomonas_E_sp._S36_bc31__testmultiplegenomes.RAST.CDS.5023) or Pseudomonas_E_sp._S36_bc31__testmultiplegenomes.RAST.CDS.4794

12. Decanoyl CoA acceptor 2 3 oxidoreductase, EC 1.3.3.6, 1.3.99.-, 1.3.99.13
   H+ + Flavin adenine dinucleotide oxidized + Decanoyl-CoA (n-C10:0CoA) <-> Flavin adenine dinucleotide reduced + Trans-Dec-2-enoyl-CoA  (cytosol)
   Genes: (Pseudomonas_E_sp._S36_bc31__testmultiplegenomes.RAST.CDS.1172 or Pseudomonas_E_sp._S36_bc31__testmultiplegenomes.RAST.CDS.1171) or (Pseudomonas_E_sp._S36_bc31__testmultiplegenomes.RAST.CDS.5290 or Pseudomonas_E_sp._S36_bc31__testmultiplegenomes.RAST.CDS.2783 or Pseudomonas_E_sp._S36_bc31__testmultiplegenomes.RAST.CDS.2199 or Pseudomonas_E_sp._S36_bc31__testmultiplegenomes.RAST.CDS.5994 or Pseudomonas_E_sp._S36_bc31__testmultiplegenomes.RAST.CDS.2399 or Pseudomonas_E_sp._S36_bc31__testmultiplegenomes.RAST.CDS.3905 or Pseudomonas_E_sp._S36_bc31__testmultiplegenomes.RAST.CDS.378 or Pseudomonas_E_sp._S36_bc31__testmultiplegenomes.RAST.CDS.3904 or Pseudomonas_E_sp._S36_bc31__testmultiplegenomes.RAST.CDS.5023)